One subsystem of reduced_model_S10 (LewisLabUCSD/iCHO3K), a genome-scale metabolic model of an organism or community that the file does not name: 33 reactions and 33 genes.

1. Nucleoside triphosphate pyrophosphorylase (utp), EC 3.6.1.8, 3.6.1.9
   h2o + Uridine 5'-triphosphate => proton + diphosphate + ump c9h11n2o9p  (extracellular space)
   Genes: Itpa

2. carbamoyl-phosphate synthase (glutamine-hydrolysing), EC 6.3.5.5
   2 atp c10h12n5o13p3 + h2o + l-glutamine + bicarbonate => 2 proton + l-glutamate(1-) + phosphate + 2 adp c10h12n5o10p2 + carbamoyl phosphate  (cytosol)
   Genes: Cad

3. aspartate carbamoyltransferase (reversible)
   l-aspartate(1-) + carbamoyl phosphate <=> proton + phosphate + n-carbamoyl-l-aspartate  (cytosol)
   Genes: Cad

4. dihydroorotase, EC 3.5.2.3
   h2o + (s)-dihydroorotate; (s)-4,5-dihydroorotate <=> proton + n-carbamoyl-l-aspartate  (cytosol)
   Genes: Cad

5. CTP synthase (glutamine), EC 6.3.4.2
   atp c10h12n5o13p3 + h2o + l-glutamine + Uridine 5'-triphosphate => 2 proton + l-glutamate(1-) + phosphate + adp c10h12n5o10p2 + ctp c9h12n3o14p3  (cytosol)
   Genes: Ctps2 or Ctps1

6. dihydoorotic acid dehydrogenase (quinone10)
   ubiquinone-10 [mitochondrion] + (s)-dihydroorotate; (s)-4,5-dihydroorotate [cytosol] => ubiquinol-10 [mitochondrion] + orotate c5h3n2o4 [cytosol]
   Genes: Dhodh

7. orotate phosphoribosyltransferase, EC 2.4.2.10
   diphosphate + orotidine 5'-phosphate <=> 5-phospho-alpha-d-ribose 1-diphosphate + orotate c5h3n2o4  (cytosol)
   Genes: Umps

8. Uracil Phosphoribosyltransferase
   5-phospho-alpha-d-ribose 1-diphosphate + uracil => diphosphate + ump c9h11n2o9p  (cytosol)
   Genes: Uprt

9. 5'-nucleotidase (UMP), EC 3.1.3.5
   h2o + ump c9h11n2o9p => phosphate + uridine  (cytosol)
   Genes: Nt5c3a or Nt5c or Nt5c2

10. uridine kinase (ATP:Uridine), EC 2.7.1.213, 2.7.1.48
   atp c10h12n5o13p3 + uridine => proton + adp c10h12n5o10p2 + ump c9h11n2o9p  (cytosol)
   Genes: Uck1 or Uck2 or Uckl1

11. Uridine Kinase, EC 2.7.1.48
   gtp c10h12n5o14p3 + uridine => proton + gdp c10h12n5o11p2 + ump c9h11n2o9p  (cytosol)
   Genes: Uck1 or Uck2 or Uckl1

12. dihydropyrimidinase (5,6-dihydrouracil), EC 3.5.2.2
   h2o + 5,6-dihydrouracil => proton + n-carbamoyl-beta-alanine  (cytosol)
   Genes: Dpys or Dpysl3 or Dpysl2

13. b-ureidopropionase, EC 3.5.1.6
   2 proton + h2o + n-carbamoyl-beta-alanine => ammonium + co2 + beta-alanine  (cytosol)
   Genes: Upb1

14. dihydropyrimidinase (dihydrothymine), EC 3.5.2.2
   h2o + 5,6-dihydrothymine => proton + 3-ureidoisobutyrate  (cytosol)
   Genes: Dpys

15. beta-ureidopropionase (D-3-amino-isobutanoate forming)
   2 proton + h2o + 3-ureidoisobutyrate => ammonium + co2 + d-3-amino-isobutanoate  (cytosol)
   Genes: Upb1

16. dTMP kinase in mitochondria, EC 2.7.4.12, 2.7.4.13, 2.7.4.9
   atp c10h12n5o13p3 + dtmp c10h13n2o8p => adp c10h12n5o10p2 + dtdp c10h13n2o11p2  (mitochondrion)
   Genes: Dtymk

17. dihydrouracil dehydrogenase (NADP), EC 1.3.1.2
   nicotinamide adenine dinucleotide phosphate + 5,6-dihydrothymine <=> proton + nicotinamide adenine dinucleotide phosphate - reduced + thymine c5h6n2o2  (cytosol)
   Genes: Dpyd

18. 5'-nucleotidase (dUMP), EC 3.1.3.5, 3.1.3.89
   h2o + dump c9h11n2o8p => phosphate + deoxyuridine  (cytosol)
   Genes: Nt5c3a or Nt5c3b or Nt5c or Nt5c2

19. 5'-nucleotidase (UMP), lysosome, EC 3.1.3.5
   h2o + ump c9h11n2o9p => phosphate + uridine  (lysosome)
   Genes: Acp2 or Acp3 or Acp6 or Acp5

20. 5'-nucleotidase (dCMP), lysosomal, EC 3.1.3.5, 3.1.3.89
   h2o + DCMP => phosphate + 2'-deoxycytidine  (lysosome)
   Genes: Acp2 or Acp3 or Acp6 or Acp5

21. 5'-nucleotidase (CMP), EC 3.1.3.5, 3.1.3.91
   h2o + cmp c9h12n3o8p => phosphate + cytidine  (cytosol)
   Genes: Nt5c3a or Nt5c2 or Nt5c1a or Nt5c or Nt5e or Nt5c1b

22. 5'-nucleotidase (dTMP), EC 3.1.3.35, 3.1.3.5, 3.1.3.89
   h2o + dtmp c10h13n2o8p => phosphate + thymidine c10h14n2o5  (cytosol)
   Genes: Nt5c3a or Nt5c or Nt5c2 or Nt5c1a or Nt5e or Nt5c1b

23. 5'-nucleotidase (dTMP), lysosomal, EC 3.1.3.35, 3.1.3.5, 3.1.3.89
   h2o + dtmp c10h13n2o8p => phosphate + thymidine c10h14n2o5  (lysosome)
   Genes: Acp2 or Acp3 or Acp6 or Acp5

24. orotidine-5'-phosphate decarboxylase, EC 4.1.1.23
   proton + orotidine 5'-phosphate => co2 + ump c9h11n2o9p  (cytosol)
   Genes: Umps

25. 5,6-Dihydrouracil:NAD+ oxidoreductase Pyrimidine metabolism EC:1.3.1.1
   nicotinamide adenine dinucleotide + 5,6-dihydrouracil <=> proton + nicotinamide adenine dinucleotide - reduced + uracil  (cytosol)

26. 2-Deoxyguanosine 5-triphosphate pyrophosphohydrolase Purine metabolism EC:3.6.1.19, EC 3.6.1.-, 3.6.1.9
   h2o + dgtp c10h12n5o13p3 <=> proton + diphosphate + dgmp c10h12n5o7p  (extracellular space)
   Genes: Itpa

27. (R)-3-Amino-2-methylpropanoate:2-oxoglutarate aminotransferase EC:2.6.1.22
   2-oxoglutarate + d-3-amino-isobutanoate <=> l-glutamate(1-) + 2-methyl-3-oxopropanoate  (mitochondrion)
   Genes: Abat

28. RE0452
   datp c10h12n5o12p3 + DTMP <=> dtdp c10h13n2o11p2 + dadp c10h12n5o9p2  (nucleus)

29. RE0453
   datp c10h12n5o12p3 + dtdp c10h13n2o11p2 <=> dttp c10h13n2o14p3 + dadp c10h12n5o9p2  (nucleus)
   Genes: LOC100765914 or LOC100765627

30. RE1530
   dgtp c10h12n5o13p3 + deoxyuridine => proton + dgdp c10h12n5o10p2 + dump c9h11n2o8p  (mitochondrion)
   Genes: Tk2

31. RE2954
   proton + phosphoenolpyruvate + dtdp c10h13n2o11p2 => pyruvate + dttp c10h13n2o14p3  (cytosol)
   Genes: Pkm

32. ATP:deoxycitidine 5-phosphotransferase Pyrimidine metabolism EC:2.7.1.74
   atp c10h12n5o13p3 + deoxycytidine => proton + adp c10h12n5o10p2 + dcmp c9h12n3o7p  (cytosol)
   Genes: Tk2

33. 5'-nucleotidase (dCMP), EC 3.1.3.5, 3.1.3.89
   h2o + dcmp c9h12n3o7p => phosphate + deoxycytidine  (cytosol)
   Genes: Nt5c1b or Nt5c or Guca1a or Nt5c1a or Nt5c3a or Nt5e

Subsystem: PYRIMIDINE METABOLISM